Cardiolipin Biosynthesis CL(12:0/14:0/14:0/21:0) (PW191619)

Organism: Homo sapiens
Category: Metabolic

Description
Cardiolipin (CL) is an important component of the inner mitochondrial membrane where it constitutes about 20% of the total lipid composition. It is essential for the optimal function of numerous enzymes that are involved in mitochondrial energy metabolism (Wikipedia). Cardiolipin biosynthesis occurs mainly in the mitochondria, but there also exists an alternative synthesis route for CDP-diacylglycerol that takes place in the endoplasmic reticulum. This second route may supplement this pathway. All membrane-localized enzymes are coloured dark green in the image. First, dihydroxyacetone phosphate (or glycerone phosphate) from glycolysis is used by the cytosolic enzyme glycerol-3-phosphate dehydrogenase [NAD(+)] to synthesize sn-glycerol 3-phosphate. Second, the mitochondrial outer membrane enzyme glycerol-3-phosphate acyltransferase esterifies an acyl-group to the sn-1 position of sn-glycerol 3-phosphate to form 1-acyl-sn-glycerol 3-phosphate (lysophosphatidic acid or LPA). Third, the enzyme 1-acyl-sn-glycerol-3-phosphate acyltransferase converts LPA into phosphatidic acid (PA or 1,2-diacyl-sn-glycerol 3-phosphate) by esterifying an acyl-group to the sn-2 position of the glycerol backbone. PA is then transferred to the inner mitochondrial membrane to continue cardiolipin synthesis. Fourth, magnesium-dependent phosphatidate cytidylyltransferase catalyzes the conversion of PA into CDP-diacylglycerol. Fifth, CDP-diacylglycerol--glycerol-3-phosphate 3-phosphatidyltransferase synthesizes phosphatidylglycerophosphate (PGP). Sixth, phosphatidylglycerophosphatase and protein-tyrosine phosphatase dephosphorylates PGP to form phosphatidylglycerol (PG). Last, cardiolipin synthase catalyzes the synthesis of cardiolipin by transferring a phosphatidyl group from a second CDP-diacylglycerol to PG. It requires a divalent metal cation cofactor.

References
PMID 16678169, PMID 21173190, PMID 22409430, PMID 18238778